One subsystem of AGORA2 Clostridium botulinum NCTC 2916, a genome-scale metabolic model of Clostridium botulinum NCTC 2916, version 2.01: 32 reactions and 58 genes.

- 1-Pyrroline-4-hydroxy-2-carboxylate + H2O + H+ ⇌ 2,5-Dioxopentanoate + Ammonium in the cytosol. 1-Pyrroline-4-hydroxy-2-carboxylate aminohydrolase (decyclizing) (EC 3.5.4.22), encoded by CBN_RS09325.
- 5-Deoxyadenosine + H2O → 5-deoxyribose + Adenine in the cytosol. 5-deoxyadenosine nuclosidase, no gene assigned.
- N(2)-acetyl-L-ornithine + 2-Oxoglutarate ⇌ 2-acetamido-5-oxopentanoate + L-glutamate in the cytosol. acetylornithine transaminase (EC 2.6.1.11), encoded by CBN_RS17510.
- S-Adenosyl-L-methionine + H+ → S-Adenosylmethioninamine + CO2 in the cytosol. Adenosylmethionine Decarboxylase (EC 4.1.1.50), encoded by CBN_RS07580.
- 4-Guanidinobutanamide + H2O → 4-Guanidinobutanoate + Ammonium in the cytosol. amidase (EC 3.5.1.4), encoded by CBN_RS14585.
- 4-Guanidinobutanoate + H2O ⇌ 4-Aminobutanoate + Urea in the cytosol. 4-Guanidinobutanoate amidinohydrolase, encoded by WP_003358488.1 or CBN_RS11605.
- 4-Aminobutanoate + L-arginine ⇌ 4-Guanidinobutanoate + Ornithine in the cytosol. L-Arginine:glycine amidinotransferase, encoded by CBN_RS06660 or WP_003358304.1 or CBN_RS11995 or CBN_RS07270 or WP_003356970.1 or WP_003357331.1.
- Ornithine → Ammonium + L-proline in the cytosol. ornithine cyclodeaminase (EC 4.3.1.12), encoded by WP_004440593.1 or CBN_RS15270.
- NADP+ + L-proline ⇌ 1-Pyrroline-5-carboxylate + 2 H+ + NADPH in the cytosol. L-ProlineNADP+ 5-oxidoreductase (EC 1.5.1.2), encoded by WP_003357459.1 or CBN_RS08665.
- NAD+ + L-proline → 1-Pyrroline-5-carboxylate + 2 H+ + NADH in the cytosol. L-ProlineNAD+ 5-Oxidoreductase (EC 1.5.1.2, 1.5.99.8), encoded by CBN_RS08665 or WP_003357459.1.
- L-proline ⇌ D-proline in the cytosol. proline racemase (EC 5.1.1.4), encoded by CBN_RS15790 or WP_003393245.1.
- 5-Aminopentanoate + Lipoate ⇌ dihydrolipoate + H+ + D-proline in the cytosol. 5-Aminopentanoate:lipoate oxidoreductase (cyclizing) (EC 1.4.1.12, 1.21.4.1), encoded by (CBN_RS15860 or CBN_RS15770 or CBN_RS15775 or CBN_RS15865) or (CBN_RS15850 or CBN_RS15780 or CBN_RS15745 or CBN_RS15715 or CBN_RS15760) or (CBN_RS15760 or CBN_RS15745 or CBN_RS15780 or CBN_RS15715 or CBN_RS15850).
- H+ + NADH + D-proline → 5-Aminopentanoate + NAD+ in the cytosol. D-proline reductase (EC 1.21.4.1), no gene assigned.
- H2O + 2 H+ + Urea → CO2 + 2 Ammonium in the cytosol. urease (EC 3.5.1.5), no gene assigned.
- H2O + 2-Phenylacetamide → Ammonium + phenylacetate in the cytosol. amidase (EC 3.5.1.4), encoded by CBN_RS14585.
- Acetamide + H2O → Acetate + Ammonium in the cytosol. amidase (EC 3.5.1.4), encoded by CBN_RS14585.
- Acrylamide + H2O → acrylate + Ammonium in the cytosol. amidase (EC 3.5.1.4), encoded by CBN_RS14585.
- L-arginine + H2O → L-citrulline + Ammonium in the cytosol. Arginine deiminase (EC 3.5.3.6), encoded by (CBN_RS00010 or WP_003355831.1 or CBN_RS13880 or WP_003358657.1) or (WP_003355831.1 or CBN_RS13880 or CBN_RS00010 or WP_003358657.1).
- L-arginine + H+ → agmatinium(2+) + CO2 in the cytosol. arginine decarboxylase (EC 4.1.1.19), encoded by CBN_RS10830 or WP_003357785.1.
- agmatinium(2+) + H2O → N-Carbamoylputrescine + Ammonium in the cytosol. Agmantine deiminase (EC 3.5.3.12), encoded by CBN_RS04290.
- ATP + CO2 + Ammonium ⇌ ADP + Carbamoyl phosphate + 2 H+ in the cytosol. Carbamate kinase (EC 2.7.2.2), encoded by WP_003395716.1 or CBN_RS15175.
- N(2)-acetyl-L-ornithine + Carbamoyl phosphate → N-Acetyl-L-citrulline + phosphate in the cytosol. N-acetylornithine carbamoyltransferase (EC 2.1.3.9), encoded by WP_003357497.1 or WP_003357652.1.
- creatinine + H2O + H+ ⇌ N-Methylhydantoin + Ammonium in the cytosol. Creatinine iminohydrolase, encoded by CBN_RS09315.
- 2-Oxoglutarate + erythro-4-hydroxy-L-glutamate(1-) → 4-hydroxy-2-oxoglutarate(2-) + L-glutamate in the cytosol. L-Erythro-4-Hydroxyglutamate:2-Oxoglutarate Aminotransferase (EC 2.6.1.1), encoded by CBN_RS05290 or WP_004440235.1 or WP_003358889.1 or CBN_RS11375 or WP_003357247.1 or WP_003356937.1 or CBN_RS16195 or CBN_RS04215 or CBN_RS14500 or WP_003358291.1 or WP_003356780.1 or CBN_RS04970.
- 4-hydroxy-2-oxoglutarate(2-) ⇌ glyoxylate + Pyruvate in the cytosol. 2-dehydro-3-deoxy-phosphogluconate aldolase (EC 4.1.2.14), encoded by (CBN_RS01205 and CBN_RS01205) or CBN_RS01205.
- gamma-glutamyl-gamma-butyraldehyde + H2O + NADP+ ⇌ gamma-glutamyl-gamma aminobutyric acid + 2 H+ + NADPH in the cytosol. gamma-glutamyl-gamma aminobutyric acid dehydrogenase (EC 1.2.1.-), encoded by CBN_RS08815 or WP_003357473.1.
- gamma-glutamyl-gamma-butyraldehyde + H2O + NAD+ ⇌ gamma-glutamyl-gamma aminobutyric acid + 2 H+ + NADH in the cytosol. Gamma-glutamyl-gamma aminobutyric acid dehydrogenase, NAD (EC 1.2.1.-), encoded by WP_003357473.1 or CBN_RS08815.
- S-Adenosyl-L-methionine + [Myeline basic protein] L-arginine ⇌ S-Adenosyl-L-homocysteine + H+ + [Myeline basic protein] N(omega)-methyl-L-arginine in the cytosol. S-Adenosyl-L-methionine:[myelin-basic-protein]-arginine N-omega methyltransferase, encoded by WP_003358961.1.
- 5-Methylthioadenosine + H2O → 5-Methylthio-D-ribose + Adenine in the cytosol. methylthioadenosine nucleosidase (EC 3.2.2.16), encoded by CBN_RS13340 and CBN_RS13340.
- 5-Methylthio-5-deoxy-D-ribose 1-phosphate ⇌ 5-Methylthio-5-deoxy-D-ribulose 1-phosphate in the cytosol. 5-Methylthioribose-1-Phosphate Isomerase (EC 5.3.1.23), encoded by CBN_RS06530.
- Putrescine + Spermidine ⇌ trimethylenediaminium + Homospermidine in the cytosol. Spermidine:putrescine 4-aminobutyltransferase, encoded by WP_003358838.1.
- 2 H2O + 2 H+ + N2-Succinyl-L-arginine → CO2 + 2 Ammonium + N2-Succinyl-L-ornithine in the cytosol. Succinylarginine dihydrolase (EC 2.6.1.69), encoded by WP_003358657.1 or CBN_RS00010 or WP_003355831.1 or CBN_RS13880.

Subsystem: Arginine and proline metabolism